Pathway: Metabolic pathways - Pseudocercospora fijiensis (part 2 of 10)
KEGG pathway pfj01100
Organism: Pseudocercospora fijiensis (Eukaryotes > Fungi > Ascomycetes > Dothideomycetes)
Genes are placed on KEGG's reference pathway by orthology. The organism may not use every step.

[Valine/isoleucine biosynthesis, pyruvate => valine / 2-oxobutanoate => isoleucine (module M00019, complete in this genome)]
Step 7: (S)-2-Aceto-2-hydroxybutanoate <=> (R)-3-Hydroxy-3-methyl-2-oxopentanoate (R05069, EC 1.1.1.86). Catalysed by ketol-acid reductoisomerase: MYCFIDRAFT_71129.
Step 8: (R)-3-Hydroxy-3-methyl-2-oxopentanoate => (R)-2,3-Dihydroxy-3-methylpentanoate. (R)-2,3-Dihydroxy-3-methylpentanoate + NADP+ <=> (R)-3-Hydroxy-3-methyl-2-oxopentanoate + NADPH + H+ (R05068, EC 1.1.1.86). Catalysed by ketol-acid reductoisomerase: MYCFIDRAFT_71129.
Step 9: (R)-2,3-Dihydroxy-3-methylpentanoate <=> (S)-3-Methyl-2-oxopentanoic acid. (R)-2,3-Dihydroxy-3-methylpentanoate <=> (S)-3-Methyl-2-oxopentanoic acid + H2O (R05070, EC 4.2.1.9). Catalysed by dihydroxy-acid dehydratase: MYCFIDRAFT_187353, MYCFIDRAFT_59142.
Step 10: (S)-3-Methyl-2-oxopentanoic acid <=> L-Isoleucine. L-Isoleucine + 2-Oxoglutarate <=> (S)-3-Methyl-2-oxopentanoic acid + L-Glutamate (R02199, EC 2.6.1.42). Catalysed by branched-chain amino acid aminotransferase: MYCFIDRAFT_162874, MYCFIDRAFT_34861, MYCFIDRAFT_53873, MYCFIDRAFT_86827.

[Histidine biosynthesis, PRPP => histidine (module M00026, complete in this genome)]
Step 1: 5-Phospho-alpha-D-ribose 1-diphosphate <=> 1-(5-Phospho-D-ribosyl)-ATP. 1-(5-Phospho-D-ribosyl)-ATP + Diphosphate <=> ATP + 5-Phospho-alpha-D-ribose 1-diphosphate (R01071, EC 2.4.2.17). Catalysed by ATP phosphoribosyltransferase: MYCFIDRAFT_31239.
Step 2: 1-(5-Phospho-D-ribosyl)-ATP <=> Phosphoribosyl-AMP. 1-(5-Phospho-D-ribosyl)-ATP + H2O <=> Phosphoribosyl-AMP + Diphosphate (R04035, EC 3.6.1.31). Catalysed by phosphoribosyl-ATP pyrophosphohydrolase / phosphoribosyl-AMP cyclohydrolase / histidinol dehydrogenase: MYCFIDRAFT_87720.
Step 3: Phosphoribosyl-AMP <=> 5-(5-Phospho-D-ribosylaminoformimino)-1-(5-phosphoribosyl)-imidazole-4-carboxamide. Phosphoribosyl-AMP + H2O <=> 5-(5-Phospho-D-ribosylaminoformimino)-1-(5-phosphoribosyl)-imidazole-4-carboxamide (R04037, EC 3.5.4.19). Catalysed by phosphoribosyl-ATP pyrophosphohydrolase / phosphoribosyl-AMP cyclohydrolase / histidinol dehydrogenase: MYCFIDRAFT_87720.
Step 4: 5-(5-Phospho-D-ribosylaminoformimino)-1-(5-phosphoribosyl)-imidazole-4-carboxamide <=> N-(5'-Phospho-D-1'-ribulosylformimino)-5-amino-1-(5''-phospho-D-ribosyl)-4-imidazolecarboxamide (R04640, EC 5.3.1.16). Catalysed by phosphoribosylformimino-5-aminoimidazole carboxamide ribotide isomerase: MYCFIDRAFT_82382.
Step 5: N-(5'-Phospho-D-1'-ribulosylformimino)-5-amino-1-(5''-phospho-D-ribosyl)-4-imidazolecarboxamide <=> D-erythro-1-(Imidazol-4-yl)glycerol 3-phosphate. N-(5'-Phospho-D-1'-ribulosylformimino)-5-amino-1-(5''-phospho-D-ribosyl)-4-imidazolecarboxamide + L-Glutamine <=> D-erythro-1-(Imidazol-4-yl)glycerol 3-phosphate + 1-(5'-Phosphoribosyl)-5-amino-4-imidazolecarboxamide + L-Glutamate (R04558, EC 4.3.2.10). Catalysed by imidazole glycerol-phosphate synthase: MYCFIDRAFT_76997.
Step 6: D-erythro-1-(Imidazol-4-yl)glycerol 3-phosphate <=> 3-(Imidazol-4-yl)-2-oxopropyl phosphate. D-erythro-1-(Imidazol-4-yl)glycerol 3-phosphate <=> 3-(Imidazol-4-yl)-2-oxopropyl phosphate + H2O (R03457, EC 4.2.1.19). Catalysed by imidazoleglycerol-phosphate dehydratase: MYCFIDRAFT_188914.
Step 7: 3-(Imidazol-4-yl)-2-oxopropyl phosphate <=> L-Histidinol phosphate. L-Histidinol phosphate + 2-Oxoglutarate <=> 3-(Imidazol-4-yl)-2-oxopropyl phosphate + L-Glutamate (R03243, EC 2.6.1.9). Catalysed by histidinol-phosphate aminotransferase: MYCFIDRAFT_51370.
Step 8: L-Histidinol phosphate <=> L-Histidinol. L-Histidinol phosphate + H2O <=> L-Histidinol + Orthophosphate (R03013, EC 3.1.3.15). Catalysed by histidinol-phosphatase (PHP family): MYCFIDRAFT_216119.
Step 9: L-Histidinol <=> L-Histidinal. L-Histidinol + NAD+ <=> L-Histidinal + NADH + H+ (R03012, EC 1.1.1.23). Catalysed by phosphoribosyl-ATP pyrophosphohydrolase / phosphoribosyl-AMP cyclohydrolase / histidinol dehydrogenase: MYCFIDRAFT_87720.
Step 10: L-Histidinal <=> L-Histidine. L-Histidinal + H2O + NAD+ <=> L-Histidine + NADH + H+ (R01163, EC 1.1.1.23). Catalysed by phosphoribosyl-ATP pyrophosphohydrolase / phosphoribosyl-AMP cyclohydrolase / histidinol dehydrogenase: MYCFIDRAFT_87720.

[Lysine biosynthesis, AAA pathway, 2-oxoglutarate => 2-aminoadipate => lysine (module M00030, complete in this genome)]
Step 1: 2-Oxoglutarate + Acetyl-CoA <=> (R)-2-Hydroxybutane-1,2,4-tricarboxylate. Acetyl-CoA + H2O + 2-Oxoglutarate <=> (R)-2-Hydroxybutane-1,2,4-tricarboxylate + CoA (R00271, EC 2.3.3.14). Catalysed by homocitrate synthase: MYCFIDRAFT_86887.
Step 2: (R)-2-Hydroxybutane-1,2,4-tricarboxylate <=> (Z)-But-1-ene-1,2,4-tricarboxylate. (R)-2-Hydroxybutane-1,2,4-tricarboxylate <=> (Z)-But-1-ene-1,2,4-tricarboxylate + H2O (R03444, EC 4.2.1.-). Catalysed by homoaconitase: MYCFIDRAFT_187657.
Step 3: (Z)-But-1-ene-1,2,4-tricarboxylate <=> Homoisocitrate. Homoisocitrate <=> (Z)-But-1-ene-1,2,4-tricarboxylate + H2O (R04371, EC 4.2.1.36). Catalysed by homoaconitate hydratase: MYCFIDRAFT_202095.
Step 4: Homoisocitrate <=> 2-Oxoadipate. Homoisocitrate + NAD+ <=> 2-Oxoadipate + CO2 + NADH + H+ (R01934, EC 1.1.1.87). Catalysed by homoisocitrate dehydrogenase: MYCFIDRAFT_201320.
Step 5: 2-Oxoadipate <=> L-2-Aminoadipate. L-2-Aminoadipate + 2-Oxoglutarate <=> 2-Oxoadipate + L-Glutamate (R01939, EC 2.6.1.39). Catalysed by aromatic amino acid aminotransferase I / 2-aminoadipate transaminase: MYCFIDRAFT_57678.
Step 6: L-2-Aminoadipate <=> L-2-Aminoadipate adenylate. L-2-Aminoadipate + ATP <=> L-2-Aminoadipate adenylate + Diphosphate (R03098, EC 1.2.1.95). Catalysed by L-2-aminoadipate reductase: MYCFIDRAFT_46827.
Step 7: L-2-Aminoadipate adenylate <=> alpha-Aminoadipoyl-S-acyl enzyme. L-2-Aminoadipate adenylate + Holo-Lys2 <=> alpha-Aminoadipoyl-S-acyl enzyme + AMP (R04863, EC 1.2.1.95). Catalysed by L-2-aminoadipate reductase: MYCFIDRAFT_46827.
Step 8: alpha-Aminoadipoyl-S-acyl enzyme <=> L-2-Aminoadipate 6-semialdehyde. alpha-Aminoadipoyl-S-acyl enzyme + NADPH + H+ <=> L-2-Aminoadipate 6-semialdehyde + Holo-Lys2 + NADP+ (R04390, EC 1.2.1.95). Catalysed by L-2-aminoadipate reductase: MYCFIDRAFT_46827.
Step 9: L-2-Aminoadipate 6-semialdehyde <=> N6-(L-1,3-Dicarboxypropyl)-L-lysine. N6-(L-1,3-Dicarboxypropyl)-L-lysine + NADP+ + H2O <=> L-Glutamate + L-2-Aminoadipate 6-semialdehyde + NADPH + H+ (R02315, EC 1.5.1.10). Catalysed by saccharopine dehydrogenase (NADP+, L-glutamate forming): MYCFIDRAFT_49608, MYCFIDRAFT_54301.
Step 10: N6-(L-1,3-Dicarboxypropyl)-L-lysine <=> L-Lysine. N6-(L-1,3-Dicarboxypropyl)-L-lysine + NAD+ + H2O <=> L-Lysine + 2-Oxoglutarate + NADH + H+ (R00715, EC 1.5.1.7). Catalysed by saccharopine dehydrogenase (NAD+, L-lysine forming): MYCFIDRAFT_49771.

[Glycolysis (Embden-Meyerhof pathway), glucose => pyruvate (module M00001, complete in this genome)]
Step 1: alpha-D-Glucose <=> alpha-D-Glucose 6-phosphate. ATP + alpha-D-Glucose <=> ADP + alpha-D-Glucose 6-phosphate (R01786, EC 2.7.1.1). Catalysed by hexokinase: MYCFIDRAFT_55374, MYCFIDRAFT_60138, MYCFIDRAFT_71146.
Step 2: alpha-D-Glucose 6-phosphate <=> D-Fructose 6-phosphate (R13199, EC 5.3.1.9). Catalysed by glucose-6-phosphate isomerase: MYCFIDRAFT_87318.
Step 3: D-Fructose 6-phosphate <=> D-Fructose 1,6-bisphosphate. ATP + D-Fructose 6-phosphate <=> ADP + D-Fructose 1,6-bisphosphate (R00756, EC 2.7.1.11). Catalysed by 6-phosphofructokinase 1: MYCFIDRAFT_84001.
Step 4: D-Fructose 1,6-bisphosphate <=> Glycerone phosphate + D-Glyceraldehyde 3-phosphate (R01068, EC 4.1.2.13). Catalysed by fructose-bisphosphate aldolase, class II: MYCFIDRAFT_210483, MYCFIDRAFT_41352, MYCFIDRAFT_75274.
Step 5: Glycerone phosphate <=> D-Glyceraldehyde 3-phosphate. D-Glyceraldehyde 3-phosphate <=> Glycerone phosphate (R01015, EC 5.3.1.1). Catalysed by triosephosphate isomerase (TIM): MYCFIDRAFT_37568, MYCFIDRAFT_52839.
Step 6: D-Glyceraldehyde 3-phosphate <=> 3-Phospho-D-glyceroyl phosphate. D-Glyceraldehyde 3-phosphate + Orthophosphate + NAD+ <=> 3-Phospho-D-glyceroyl phosphate + NADH + H+ (R01061, EC 1.2.1.12). Catalysed by glyceraldehyde 3-phosphate dehydrogenase (phosphorylating): MYCFIDRAFT_210431.
Step 7: 3-Phospho-D-glyceroyl phosphate <=> 3-Phospho-D-glycerate. ATP + 3-Phospho-D-glycerate <=> ADP + 3-Phospho-D-glyceroyl phosphate (R01512, EC 2.7.2.3). Catalysed by phosphoglycerate kinase: MYCFIDRAFT_70349.
Step 8: 3-Phospho-D-glycerate <=> 2-Phospho-D-glycerate. 2-Phospho-D-glycerate <=> 3-Phospho-D-glycerate (R01518, EC 5.4.2.11, 5.4.2.12). Catalysed by 2,3-bisphosphoglycerate-independent phosphoglycerate mutase: MYCFIDRAFT_57412; 2,3-bisphosphoglycerate-dependent phosphoglycerate mutase: MYCFIDRAFT_75414.
Step 9: 2-Phospho-D-glycerate <=> Phosphoenolpyruvate. 2-Phospho-D-glycerate <=> Phosphoenolpyruvate + H2O (R00658, EC 4.2.1.11). Catalysed by enolase 1/2/3: MYCFIDRAFT_49849.
Step 10: Phosphoenolpyruvate <=> Pyruvate. ATP + Pyruvate <=> ADP + Phosphoenolpyruvate (R00200, EC 2.7.1.40). Catalysed by pyruvate kinase: MYCFIDRAFT_209751.

[Leucine degradation, leucine => acetoacetate + acetyl-CoA (module M00036, complete in this genome)]
Step 1: L-Leucine <=> 4-Methyl-2-oxopentanoate. L-Leucine + 2-Oxoglutarate <=> 4-Methyl-2-oxopentanoate + L-Glutamate (R01090, EC 2.6.1.42). Catalysed by branched-chain amino acid aminotransferase: MYCFIDRAFT_162874, MYCFIDRAFT_34861, MYCFIDRAFT_53873, MYCFIDRAFT_86827.
Step 2: 4-Methyl-2-oxopentanoate + Enzyme N6-(lipoyl)lysine => [Dihydrolipoyllysine-residue (2-methylpropanoyl)transferase] S-(3-methylbutanoyl)dihydrolipoyllysine. 4-Methyl-2-oxopentanoate + Thiamin diphosphate <=> 3-Methyl-1-hydroxybutyl-ThPP + CO2 (R07601, EC 1.2.4.4). Catalysed by 2-oxoisovalerate dehydrogenase E1 component subunit alpha: MYCFIDRAFT_55699; 2-oxoisovalerate dehydrogenase E1 component subunit beta: MYCFIDRAFT_28801. Then: 3-Methyl-1-hydroxybutyl-ThPP + Enzyme N6-(lipoyl)lysine <=> [Dihydrolipoyllysine-residue (2-methylpropanoyl)transferase] S-(3-methylbutanoyl)dihydrolipoyllysine + Thiamin diphosphate (R07602, EC 1.2.4.4). Catalysed by 2-oxoisovalerate dehydrogenase E1 component subunit alpha: MYCFIDRAFT_55699; 2-oxoisovalerate dehydrogenase E1 component subunit beta: MYCFIDRAFT_28801.
Step 3: [Dihydrolipoyllysine-residue (2-methylpropanoyl)transferase] S-(3-methylbutanoyl)dihydrolipoyllysine <=> 3-Methylbutanoyl-CoA + Enzyme N6-(dihydrolipoyl)lysine. 3-Methylbutanoyl-CoA + Enzyme N6-(dihydrolipoyl)lysine <=> CoA + [Dihydrolipoyllysine-residue (2-methylpropanoyl)transferase] S-(3-methylbutanoyl)dihydrolipoyllysine (R04097, EC 2.3.1.168). Catalysed by 2-oxoisovalerate dehydrogenase E2 component (dihydrolipoyl transacylase): MYCFIDRAFT_148485.
Step 4: Enzyme N6-(dihydrolipoyl)lysine <=> Enzyme N6-(lipoyl)lysine. Reaction R07618 (MYCFIDRAFT_49180), as in step 6 of module M00009.
Step 5: From the product of step 3: 3-Methylbutanoyl-CoA <=> 3-Methylcrotonyl-CoA. 3-Methylbutanoyl-CoA + FAD <=> 3-Methylcrotonyl-CoA + FADH2 (R04095, EC 1.3.8.4, 1.3.8.7). Catalysed by acyl-CoA dehydrogenase: MYCFIDRAFT_49652, MYCFIDRAFT_64665, MYCFIDRAFT_64696, MYCFIDRAFT_83213; isovaleryl-CoA dehydrogenase: MYCFIDRAFT_44377.
Step 6: 3-Methylcrotonyl-CoA <=> 3-Methylglutaconyl-CoA. ATP + 3-Methylcrotonyl-CoA + HCO3- <=> ADP + Orthophosphate + 3-Methylglutaconyl-CoA (R04138, EC 6.4.1.4). Catalysed by 3-methylcrotonyl-CoA carboxylase alpha subunit: MYCFIDRAFT_214613; 3-methylcrotonyl-CoA carboxylase beta subunit: MYCFIDRAFT_152135.
Step 7: 3-Methylglutaconyl-CoA <=> (S)-3-Hydroxy-3-methylglutaryl-CoA. (S)-3-Hydroxy-3-methylglutaryl-CoA <=> 3-Methylglutaconyl-CoA + H2O (R02085, EC 4.2.1.18). Catalysed by methylglutaconyl-CoA hydratase: MYCFIDRAFT_200224.
Step 8: (S)-3-Hydroxy-3-methylglutaryl-CoA <=> Acetoacetate. (S)-3-Hydroxy-3-methylglutaryl-CoA <=> Acetyl-CoA + Acetoacetate (R01360, EC 4.1.3.4). Catalysed by hydroxymethylglutaryl-CoA lyase: MYCFIDRAFT_185919, MYCFIDRAFT_205161.

[Methionine biosynthesis, aspartate => homoserine => methionine (module M00017, complete in this genome)]
Step 1: L-Aspartate <=> 4-Phospho-L-aspartate. ATP + L-Aspartate <=> ADP + 4-Phospho-L-aspartate (R00480, EC 2.7.2.4). Catalysed by aspartate kinase: MYCFIDRAFT_211536.
Step 2: 4-Phospho-L-aspartate <=> L-Aspartate 4-semialdehyde. L-Aspartate 4-semialdehyde + Orthophosphate + NADP+ <=> 4-Phospho-L-aspartate + NADPH + H+ (R02291, EC 1.2.1.11). Catalysed by aspartate-semialdehyde dehydrogenase: MYCFIDRAFT_210659.
Step 3: L-Aspartate 4-semialdehyde <=> L-Homoserine. L-Homoserine + NAD+ <=> L-Aspartate 4-semialdehyde + NADH + H+ (R01773, EC 1.1.1.3). Catalysed by homoserine dehydrogenase: MYCFIDRAFT_209857. Alternatively: L-Homoserine + NADP+ <=> L-Aspartate 4-semialdehyde + NADPH + H+ (R01775, EC 1.1.1.3). Catalysed by homoserine dehydrogenase: MYCFIDRAFT_209857.
Step 4: L-Homoserine <=> O-Succinyl-L-homoserine. Succinyl-CoA + L-Homoserine <=> CoA + O-Succinyl-L-homoserine (R01777, EC 2.3.1.46). Catalysed by homoserine O-acetyltransferase/O-succinyltransferase: MYCFIDRAFT_210895.
Step 5: O-Succinyl-L-homoserine <=> L-Cystathionine. O-Succinyl-L-homoserine + L-Cysteine <=> L-Cystathionine + Succinate (R03260, EC 2.5.1.48). Catalysed by cystathionine gamma-synthase: MYCFIDRAFT_33225.
Step 6: From the product of step 3: L-Homoserine <=> O-Phospho-L-homoserine. ATP + L-Homoserine <=> ADP + O-Phospho-L-homoserine (R01771, EC 2.7.1.39). Catalysed by homoserine kinase: MYCFIDRAFT_32735.
Step 7: O-Phospho-L-homoserine <=> L-Cystathionine. Reaction R13363. No gene is listed for this step.
Step 8: L-Cystathionine <=> L-Homocysteine. L-Cystathionine + H2O <=> L-Homocysteine + Ammonia + Pyruvate (R01286, EC 4.4.1.13). Catalysed by cysteine-S-conjugate beta-lyase: MYCFIDRAFT_212318.
Step 9: L-Homocysteine <=> L-Methionine. 5-Methyltetrahydropteroyltri-L-glutamate + L-Homocysteine <=> Tetrahydropteroyltri-L-glutamate + L-Methionine (R04405, EC 2.1.1.14). Catalysed by 5-methyltetrahydropteroyltriglutamate--homocysteine methyltransferase: MYCFIDRAFT_152860.

[Deoxyribonucleotide biosynthesis, ADP/GDP/CDP/UDP => dATP/dGTP/dCTP/dUTP (module M00053, complete in this genome)]
Step 1: ADP <=> dADP. dADP + Thioredoxin disulfide + H2O <=> Thioredoxin + ADP (R02017, EC 1.17.4.1). Catalysed by ribonucleoside-diphosphate reductase subunit M1: MYCFIDRAFT_214917; ribonucleoside-diphosphate reductase subunit M2: MYCFIDRAFT_49456.
Step 2: dADP <=> dATP. ATP + dADP <=> ADP + dATP (R01137, EC 2.7.4.6). Catalysed by nucleoside-diphosphate kinase: MYCFIDRAFT_154750.
Step 3: New starting compound: GDP <=> dGDP. dGDP + Thioredoxin disulfide + H2O <=> GDP + Thioredoxin (R02019, EC 1.17.4.1). Catalysed by ribonucleoside-diphosphate reductase subunit M1: MYCFIDRAFT_214917; ribonucleoside-diphosphate reductase subunit M2: MYCFIDRAFT_49456.
Step 4: dGDP <=> dGTP. ATP + dGDP <=> ADP + dGTP (R01857, EC 2.7.4.6). Catalysed by nucleoside-diphosphate kinase: MYCFIDRAFT_154750.
Step 5: New starting compound: CDP <=> dCDP. dCDP + Thioredoxin disulfide + H2O <=> Thioredoxin + CDP (R02024, EC 1.17.4.1). Catalysed by ribonucleoside-diphosphate reductase subunit M1: MYCFIDRAFT_214917; ribonucleoside-diphosphate reductase subunit M2: MYCFIDRAFT_49456.
Step 6: dCDP <=> dCTP. ATP + dCDP <=> ADP + dCTP (R02326, EC 2.7.4.6). Catalysed by nucleoside-diphosphate kinase: MYCFIDRAFT_154750.
Step 7: New starting compound: UDP <=> dUDP. dUDP + Thioredoxin disulfide + H2O <=> Thioredoxin + UDP (R02018, EC 1.17.4.1). Catalysed by ribonucleoside-diphosphate reductase subunit M1: MYCFIDRAFT_214917; ribonucleoside-diphosphate reductase subunit M2: MYCFIDRAFT_49456.
Step 8: dUDP <=> dUTP. ATP + dUDP <=> ADP + dUTP (R02331, EC 2.7.4.6). Catalysed by nucleoside-diphosphate kinase: MYCFIDRAFT_154750.

[Methionine salvage pathway (module M00034, complete in this genome)]
Step 1: L-Methionine <=> S-Adenosyl-L-methionine. Orthophosphate + Diphosphate + S-Adenosyl-L-methionine <=> ATP + L-Methionine + H2O (R00177, EC 2.5.1.6). Catalysed by S-adenosylmethionine synthetase: MYCFIDRAFT_204187.
Step 2: S-Adenosyl-L-methionine <=> S-Adenosylmethioninamine. S-Adenosyl-L-methionine + H+ <=> S-Adenosylmethioninamine + CO2 (R00178, EC 4.1.1.50). Catalysed by S-adenosylmethionine decarboxylase: MYCFIDRAFT_50261.
Step 3: S-Adenosylmethioninamine <=> 5'-Methylthioadenosine. S-Adenosylmethioninamine + Putrescine <=> 5'-Methylthioadenosine + Spermidine (R01920, EC 2.5.1.16). Catalysed by spermidine synthase: MYCFIDRAFT_71189.
Step 4: 5'-Methylthioadenosine <=> 5-Methylthio-D-ribose. Reaction R01401. No gene is listed for this step.
Step 5: 5-Methylthio-D-ribose <=> S-Methyl-5-thio-D-ribose 1-phosphate. Reaction R04143. No gene is listed for this step.
- Alternative to steps 4-5: 5'-Methylthioadenosine <=> S-Methyl-5-thio-D-ribose 1-phosphate. 5'-Methylthioadenosine + Orthophosphate <=> Adenine + S-Methyl-5-thio-D-ribose 1-phosphate (R01402, EC 2.4.2.28). Catalysed by 5'-methylthioadenosine phosphorylase: MYCFIDRAFT_84252.
Step 6: S-Methyl-5-thio-D-ribose 1-phosphate <=> S-Methyl-5-thio-D-ribulose 1-phosphate (R04420, EC 5.3.1.23). Catalysed by methylthioribose-1-phosphate isomerase: MYCFIDRAFT_204427.
Step 7: S-Methyl-5-thio-D-ribulose 1-phosphate <=> 2,3-Diketo-5-methylthiopentyl-1-phosphate. S-Methyl-5-thio-D-ribulose 1-phosphate <=> 2,3-Diketo-5-methylthiopentyl-1-phosphate + H2O (R07392, EC 4.2.1.109). Catalysed by methylthioribulose-1-phosphate dehydratase: MYCFIDRAFT_142582.
Step 8: 2,3-Diketo-5-methylthiopentyl-1-phosphate <=> 2-Hydroxy-3-keto-5-methylthiopentenyl-1-phosphate. Reaction R07393. No gene is listed for this step.
Step 9: 2-Hydroxy-3-keto-5-methylthiopentenyl-1-phosphate <=> 1,2-Dihydroxy-5-(methylthio)pent-1-en-3-one. Reaction R07394. No gene is listed for this step.
- Alternative to steps 8-9: 2,3-Diketo-5-methylthiopentyl-1-phosphate <=> 1,2-Dihydroxy-5-(methylthio)pent-1-en-3-one. 2,3-Diketo-5-methylthiopentyl-1-phosphate + H2O <=> 1,2-Dihydroxy-5-(methylthio)pent-1-en-3-one + Orthophosphate (R07395, EC 3.1.3.77). Catalysed by enolase-phosphatase E1: MYCFIDRAFT_29854.
Step 10: 1,2-Dihydroxy-5-(methylthio)pent-1-en-3-one <=> 4-Methylthio-2-oxobutanoic acid. 1,2-Dihydroxy-5-(methylthio)pent-1-en-3-one + Oxygen <=> 4-Methylthio-2-oxobutanoic acid + Formate (R07364, EC 1.13.11.54). Catalysed by 1,2-dihydroxy-3-keto-5-methylthiopentene dioxygenase: MYCFIDRAFT_49672.
Step 11: 4-Methylthio-2-oxobutanoic acid => L-Methionine. Reaction R07396 or R12507. No gene is listed for this step.

[Gluconeogenesis, oxaloacetate => fructose-6P (module M00003, complete in this genome)]
Step 1: Oxaloacetate <=> Phosphoenolpyruvate. ATP + Oxaloacetate <=> ADP + Phosphoenolpyruvate + CO2 (R00341, EC 4.1.1.49). Catalysed by phosphoenolpyruvate carboxykinase (ATP): MYCFIDRAFT_210120.
Step 2: Phosphoenolpyruvate <=> 2-Phospho-D-glycerate. Reaction R00658 (MYCFIDRAFT_49849), as in step 9 of module M00001.
Step 3: 2-Phospho-D-glycerate <=> 3-Phospho-D-glycerate. Reaction R01518 (MYCFIDRAFT_57412, MYCFIDRAFT_75414), as in step 8 of module M00001.
Step 4: 3-Phospho-D-glycerate <=> 3-Phospho-D-glyceroyl phosphate. Reaction R01512 (MYCFIDRAFT_70349), as in step 7 of module M00001.
Step 5: 3-Phospho-D-glyceroyl phosphate <=> D-Glyceraldehyde 3-phosphate. Reaction R01061 (MYCFIDRAFT_210431), as in step 6 of module M00001.
Step 6: D-Glyceraldehyde 3-phosphate <=> Glycerone phosphate. Reaction R01015 (MYCFIDRAFT_37568, MYCFIDRAFT_52839), as in step 5 of module M00001.
Step 7: Glycerone phosphate + D-Glyceraldehyde 3-phosphate <=> D-Fructose 1,6-bisphosphate. Reaction R01068 (MYCFIDRAFT_210483, MYCFIDRAFT_41352, MYCFIDRAFT_75274), as in step 4 of module M00001.
Step 8: D-Fructose 1,6-bisphosphate <=> D-Fructose 6-phosphate. D-Fructose 1,6-bisphosphate + H2O <=> D-Fructose 6-phosphate + Orthophosphate (R00762, EC 3.1.3.11). Catalysed by fructose-1,6-bisphosphatase I: MYCFIDRAFT_53150.

[Heme biosynthesis, animals and fungi, glycine => heme (module M00868, complete in this genome)]
Step 1: Glycine <=> 5-Aminolevulinate. Succinyl-CoA + Glycine <=> 5-Aminolevulinate + CoA + CO2 (R00830, EC 2.3.1.37). Catalysed by 5-aminolevulinate synthase: MYCFIDRAFT_57285.
Step 2: 5-Aminolevulinate <=> Porphobilinogen. 2 5-Aminolevulinate <=> Porphobilinogen + 2 H2O (R00036, EC 4.2.1.24). Catalysed by porphobilinogen synthase: MYCFIDRAFT_152961.
Step 3: Porphobilinogen <=> Hydroxymethylbilane. 4 Porphobilinogen + H2O <=> Hydroxymethylbilane + 4 Ammonia (R00084, EC 2.5.1.61). Catalysed by hydroxymethylbilane synthase: MYCFIDRAFT_39769.
Step 4: Hydroxymethylbilane <=> Uroporphyrinogen III. Hydroxymethylbilane <=> Uroporphyrinogen III + H2O (R03165, EC 4.2.1.75). Catalysed by uroporphyrinogen-III synthase: MYCFIDRAFT_211753.
Step 5: Uroporphyrinogen III <=> Coproporphyrinogen III. Uroporphyrinogen III <=> Coproporphyrinogen III + 4 CO2 (R03197, EC 4.1.1.37). Catalysed by uroporphyrinogen decarboxylase: MYCFIDRAFT_87905.
Step 6: Coproporphyrinogen III <=> Protoporphyrinogen IX. Coproporphyrinogen III + Oxygen <=> Protoporphyrinogen IX + 2 CO2 + 2 H2O (R03220, EC 1.3.3.3). Catalysed by coproporphyrinogen III oxidase: MYCFIDRAFT_150663.
Step 7: Protoporphyrinogen IX <=> Protoporphyrin. Protoporphyrinogen IX + 3 Oxygen <=> Protoporphyrin + 3 Hydrogen peroxide (R03222, EC 1.3.3.4). Catalysed by protoporphyrinogen/coproporphyrinogen III oxidase: MYCFIDRAFT_211877.
Step 8: Protoporphyrin <=> Heme. Protoporphyrin + Fe2+ <=> Heme + 2 H+ (R00310, EC 4.98.1.1). Catalysed by protoporphyrin/coproporphyrin ferrochelatase: MYCFIDRAFT_88977.

[Adenine ribonucleotide degradation, AMP => Urate (module M00958, complete in this genome)]
Step 1: AMP <=> IMP. AMP + H2O <=> IMP + Ammonia (R00181, EC 3.5.4.6). Catalysed by AMP deaminase: MYCFIDRAFT_205626.
Step 2: IMP <=> Inosine. IMP + H2O <=> Inosine + Orthophosphate (R01126, EC 3.1.3.99, 3.1.3.-). Catalysed by IMP and pyridine-specific 5'-nucleotidase: MYCFIDRAFT_35210.
Step 3: From the substrate of step 1: AMP <=> Adenosine. Reaction R00183. No gene is listed for this step.
Step 4: Adenosine <=> Inosine. Adenosine + H2O <=> Inosine + Ammonia (R01560, EC 3.5.4.4). Catalysed by adenosine deaminase: MYCFIDRAFT_32915; adenosine deaminase CECR1: MYCFIDRAFT_129401, MYCFIDRAFT_153330.
Step 5: Inosine <=> Hypoxanthine. Inosine + Orthophosphate <=> Hypoxanthine + alpha-D-Ribose 1-phosphate (R01863, EC 2.4.2.1). Catalysed by purine-nucleoside phosphorylase: MYCFIDRAFT_64824.
Step 6: Hypoxanthine <=> Xanthine. Hypoxanthine + NAD+ + H2O <=> Xanthine + NADH + H+ (R01768, EC 1.17.1.4). Catalysed by xanthine dehydrogenase/oxidase: MYCFIDRAFT_45300, MYCFIDRAFT_48128. Alternatively: Hypoxanthine + Oxygen + H2O <=> Xanthine + Hydrogen peroxide (R01769, EC 1.17.3.2). Catalysed by xanthine dehydrogenase/oxidase: MYCFIDRAFT_45300, MYCFIDRAFT_48128.
Step 7: Xanthine <=> Urate. Xanthine + NAD+ + H2O <=> Urate + NADH + H+ (R02103, EC 1.17.1.4). Catalysed by xanthine dehydrogenase/oxidase: MYCFIDRAFT_45300, MYCFIDRAFT_48128. Alternatively: Xanthine + H2O + Oxygen <=> Urate + Hydrogen peroxide (R02107, EC 1.17.3.2). Catalysed by xanthine dehydrogenase/oxidase: MYCFIDRAFT_45300, MYCFIDRAFT_48128.

[NAD biosynthesis, tryptophan => quinolinate => NAD (module M00912, complete in this genome)]
Step 1: L-Tryptophan <=> L-Formylkynurenine. L-Tryptophan + Oxygen <=> L-Formylkynurenine (R00678, EC 1.13.11.52). Catalysed by indoleamine 2,3-dioxygenase: MYCFIDRAFT_215476, MYCFIDRAFT_48024, MYCFIDRAFT_56678.
Step 2: L-Formylkynurenine <=> L-Kynurenine. L-Formylkynurenine + H2O <=> Formate + L-Kynurenine (R01959, EC 3.5.1.9). Catalysed by kynurenine formamidase: MYCFIDRAFT_180958.
Step 3: L-Kynurenine <=> 3-Hydroxy-L-kynurenine. L-Kynurenine + Oxygen + NADPH + H+ <=> 3-Hydroxy-L-kynurenine + NADP+ + H2O (R01960, EC 1.14.13.9). Catalysed by kynurenine 3-monooxygenase: MYCFIDRAFT_55596.
Step 4: 3-Hydroxy-L-kynurenine <=> 3-Hydroxyanthranilate. 3-Hydroxy-L-kynurenine + H2O <=> 3-Hydroxyanthranilate + L-Alanine (R02668, EC 3.7.1.3). Catalysed by kynureninase: MYCFIDRAFT_78792.
Step 5: 3-Hydroxyanthranilate <=> 2-Amino-3-carboxymuconate semialdehyde. 3-Hydroxyanthranilate + Oxygen <=> 2-Amino-3-carboxymuconate semialdehyde (R02665, EC 1.13.11.6). Catalysed by 3-hydroxyanthranilate 3,4-dioxygenase: MYCFIDRAFT_143139, MYCFIDRAFT_45972.
Step 6: 2-Amino-3-carboxymuconate semialdehyde <=> Quinolinate. Quinolinate + H2O <=> 2-Amino-3-carboxymuconate semialdehyde (R04293). Non-enzymatic.
Step 7: Quinolinate <=> Nicotinate D-ribonucleotide. Nicotinate D-ribonucleotide + Diphosphate + CO2 <=> Quinolinate + 5-Phospho-alpha-D-ribose 1-diphosphate (R03348, EC 2.4.2.19). Catalysed by nicotinate-nucleotide pyrophosphorylase (carboxylating): MYCFIDRAFT_212546.
Step 8: Nicotinate D-ribonucleotide <=> Deamino-NAD+. ATP + Nicotinate D-ribonucleotide <=> Diphosphate + Deamino-NAD+ (R03005, EC 2.7.7.1, 2.7.7.18). Catalysed by nicotinamide mononucleotide adenylyltransferase: MYCFIDRAFT_55067; nicotinamide-nucleotide adenylyltransferase: MYCFIDRAFT_187564.
Step 9: Deamino-NAD+ <=> NAD+. ATP + Deamino-NAD+ + L-Glutamine + H2O <=> AMP + Diphosphate + NAD+ + L-Glutamate (R00257, EC 6.3.5.1). Catalysed by NAD+ synthase (glutamine-hydrolysing): MYCFIDRAFT_56644.

[Shikimate pathway, phosphoenolpyruvate + erythrose-4P => chorismate (module M00022, complete in this genome)]
Step 1: Phosphoenolpyruvate + D-Erythrose 4-phosphate <=> 2-Dehydro-3-deoxy-D-arabino-heptonate 7-phosphate. Phosphoenolpyruvate + D-Erythrose 4-phosphate + H2O <=> 2-Dehydro-3-deoxy-D-arabino-heptonate 7-phosphate + Orthophosphate (R01826, EC 2.5.1.54). Catalysed by 3-deoxy-7-phosphoheptulonate synthase: MYCFIDRAFT_155866, MYCFIDRAFT_159224, MYCFIDRAFT_201649.
Step 2: 2-Dehydro-3-deoxy-D-arabino-heptonate 7-phosphate <=> 3-Dehydroquinate. 2-Dehydro-3-deoxy-D-arabino-heptonate 7-phosphate <=> 3-Dehydroquinate + Orthophosphate (R03083, EC 4.2.3.4). Catalysed by 3-dehydroquinate synthase: MYCFIDRAFT_33875; pentafunctional AROM polypeptide: MYCFIDRAFT_38952.
Step 3: 3-Dehydroquinate <=> 3-Dehydroshikimate. 3-Dehydroquinate <=> 3-Dehydroshikimate + H2O (R03084, EC 4.2.1.10). Catalysed by 3-dehydroquinate dehydratase I: MYCFIDRAFT_134286; 3-dehydroquinate dehydratase II: MYCFIDRAFT_83263; pentafunctional AROM polypeptide: MYCFIDRAFT_38952.
Step 4: 3-Dehydroshikimate <=> Shikimate. Shikimate + NADP+ <=> 3-Dehydroshikimate + NADPH + H+ (R02413, EC 1.1.1.25). Catalysed by pentafunctional AROM polypeptide: MYCFIDRAFT_38952.
Step 5: Shikimate <=> Shikimate 3-phosphate. ATP + Shikimate <=> ADP + Shikimate 3-phosphate (R02412, EC 2.7.1.71). Catalysed by pentafunctional AROM polypeptide: MYCFIDRAFT_38952.
Step 6: Shikimate 3-phosphate <=> 5-O-(1-Carboxyvinyl)-3-phosphoshikimate. Phosphoenolpyruvate + Shikimate 3-phosphate <=> Orthophosphate + 5-O-(1-Carboxyvinyl)-3-phosphoshikimate (R03460, EC 2.5.1.19). Catalysed by pentafunctional AROM polypeptide: MYCFIDRAFT_38952.
Step 7: 5-O-(1-Carboxyvinyl)-3-phosphoshikimate <=> Chorismate. 5-O-(1-Carboxyvinyl)-3-phosphoshikimate <=> Chorismate + Orthophosphate (R01714, EC 4.2.3.5). Catalysed by chorismate synthase: MYCFIDRAFT_203028.

[Ubiquinone biosynthesis, eukaryotes, 4-hydroxybenzoate + polyprenyl-PP => ubiquinone (module M00128, complete in this genome)]
Step 1: 4-Hydroxybenzoate + all-trans-Polyprenyl diphosphate <=> 4-Hydroxy-3-polyprenylbenzoate. all-trans-Polyprenyl diphosphate + 4-Hydroxybenzoate <=> 4-Hydroxy-3-polyprenylbenzoate + Diphosphate (R05000, EC 2.5.1.39). Catalysed by 4-hydroxybenzoate polyprenyltransferase: MYCFIDRAFT_187365.
Step 2: 4-Hydroxy-3-polyprenylbenzoate <=> 3,4-Dihydroxy-5-polyprenylbenzoate. 4-Hydroxy-3-polyprenylbenzoate + 2 Reduced [2Fe-2S] ferredoxin + Oxygen + 2 H+ <=> 3,4-Dihydroxy-5-polyprenylbenzoate + 2 Oxidized [2Fe-2S] ferredoxin + H2O (R08770, EC 1.14.15.45). Catalysed by 4-hydroxy-3-polyprenylbenzoate 5-hydroxylase / 2-methoxy-6-polyprenylphenol 4-hydroxylase: MYCFIDRAFT_34240.
Step 3: 3,4-Dihydroxy-5-polyprenylbenzoate <=> 3-Methoxy-4-hydroxy-5-polyprenylbenzoate. 3,4-Dihydroxy-5-polyprenylbenzoate + S-Adenosyl-L-methionine <=> 3-Methoxy-4-hydroxy-5-polyprenylbenzoate + S-Adenosyl-L-homocysteine (R08771, EC 2.1.1.114). Catalysed by polyprenyldihydroxybenzoate methyltransferase / 3-demethylubiquinol 3-O-methyltransferase: MYCFIDRAFT_210943.
Step 4: 3-Methoxy-4-hydroxy-5-polyprenylbenzoate <=> 2-Polyprenyl-6-methoxyphenol. 3-Methoxy-4-hydroxy-5-polyprenylbenzoate <=> 2-Polyprenyl-6-methoxyphenol + CO2 (R08772, EC 4.1.1.130). Catalysed by 4-hydroxy-3-methoxy-5-polyprenylbenzoate decarboxylase: MYCFIDRAFT_152045.
Step 5: 2-Polyprenyl-6-methoxyphenol <=> 2-Methoxy-6-all-trans-polyprenyl-1,4-benzoquinol. 2-Polyprenyl-6-methoxyphenol + 2 Reduced [2Fe-2S] ferredoxin + Oxygen + 2 H+ <=> 2-Methoxy-6-all-trans-polyprenyl-1,4-benzoquinol + 2 Oxidized [2Fe-2S] ferredoxin + H2O (R13426, EC 1.14.15.46). Catalysed by 4-hydroxy-3-polyprenylbenzoate 5-hydroxylase / 2-methoxy-6-polyprenylphenol 4-hydroxylase: MYCFIDRAFT_34240.
Step 6: 2-Methoxy-6-all-trans-polyprenyl-1,4-benzoquinol <=> 5-Methoxy-2-methyl-3-(all-trans-polyprenyl)benzene-1,4-diol. S-Adenosyl-L-methionine + 2-Methoxy-6-all-trans-polyprenyl-1,4-benzoquinol <=> S-Adenosyl-L-homocysteine + 5-Methoxy-2-methyl-3-(all-trans-polyprenyl)benzene-1,4-diol (R09737, EC 2.1.1.201). Catalysed by 2-methoxy-6-polyprenyl-1,4-benzoquinol methylase: MYCFIDRAFT_185629.
Step 7: 5-Methoxy-2-methyl-3-(all-trans-polyprenyl)benzene-1,4-diol => 2-Polyprenyl-3-methyl-6-methoxy-1,4-benzoquinone. Reaction R13456. No gene is listed for this step.
Step 8: 2-Polyprenyl-3-methyl-6-methoxy-1,4-benzoquinone <=> 2-Polyprenyl-3-methyl-5-hydroxy-6-methoxy-1,4-benzoquinone. 2-Polyprenyl-3-methyl-6-methoxy-1,4-benzoquinone + NADH + Oxygen <=> 2-Polyprenyl-3-methyl-5-hydroxy-6-methoxy-1,4-benzoquinone + NAD+ + H2O (R13408, EC 1.14.13.253). Catalysed by 3-demethoxyubiquinone 3-hydroxylase (NADH): MYCFIDRAFT_45964.
Step 9: 2-Polyprenyl-3-methyl-5-hydroxy-6-methoxy-1,4-benzoquinone <=> Ubiquinone. 2-Polyprenyl-3-methyl-5-hydroxy-6-methoxy-1,4-benzoquinone + S-Adenosyl-L-methionine <=> Ubiquinone + S-Adenosyl-L-homocysteine (R08781, EC 2.1.1.64). Catalysed by polyprenyldihydroxybenzoate methyltransferase / 3-demethylubiquinol 3-O-methyltransferase: MYCFIDRAFT_210943.

[C5 isoprenoid biosynthesis, mevalonate pathway (module M00095, complete in this genome)]
Step 1: Acetyl-CoA <=> Acetoacetyl-CoA. Reaction R00238 (MYCFIDRAFT_212313, MYCFIDRAFT_59048, MYCFIDRAFT_210863, MYCFIDRAFT_46096, MYCFIDRAFT_53449, MYCFIDRAFT_79474), as in step 28 of module M00087.
Step 2: Acetoacetyl-CoA + Acetyl-CoA <=> (S)-3-Hydroxy-3-methylglutaryl-CoA. (S)-3-Hydroxy-3-methylglutaryl-CoA + CoA <=> Acetyl-CoA + H2O + Acetoacetyl-CoA (R01978, EC 2.3.3.10). Catalysed by hydroxymethylglutaryl-CoA synthase: MYCFIDRAFT_60568.
Step 3: (S)-3-Hydroxy-3-methylglutaryl-CoA <=> (R)-Mevalonate. (R)-Mevalonate + CoA + 2 NADP+ <=> (S)-3-Hydroxy-3-methylglutaryl-CoA + 2 NADPH + 2 H+ (R02082, EC 1.1.1.34). Catalysed by hydroxymethylglutaryl-CoA reductase (NADPH): MYCFIDRAFT_203708.
Step 4: (R)-Mevalonate <=> (R)-5-Phosphomevalonate. ATP + (R)-Mevalonate <=> ADP + (R)-5-Phosphomevalonate (R02245, EC 2.7.1.36). Catalysed by mevalonate kinase: MYCFIDRAFT_156106.
Step 5: (R)-5-Phosphomevalonate <=> (R)-5-Diphosphomevalonate. ATP + (R)-5-Phosphomevalonate <=> ADP + (R)-5-Diphosphomevalonate (R03245, EC 2.7.4.2). Catalysed by phosphomevalonate kinase: MYCFIDRAFT_36927.
Step 6: (R)-5-Diphosphomevalonate <=> Isopentenyl diphosphate. ATP + (R)-5-Diphosphomevalonate <=> ADP + Orthophosphate + Isopentenyl diphosphate + CO2 (R01121, EC 4.1.1.33). Catalysed by diphosphomevalonate decarboxylase: MYCFIDRAFT_71007.
Step 7: Isopentenyl diphosphate <=> Dimethylallyl diphosphate (R01123, EC 5.3.3.2). Catalysed by isopentenyl-diphosphate Delta-isomerase: MYCFIDRAFT_212362.
